One subsystem of GCA_001729785.1 (dienerlab/2026_strain_course), a genome-scale metabolic model of an organism or community that the file does not name: 9 reactions and 3 genes.

reaction | equation | compartment | EC | gene rule | PMID
AMP:diphosphate phospho-D-ribosyltransferase | Adenine + PRPP => PPi + H+ + AMP | cytosol | 2.4.2.7 | CP017183_1_740 or CP017183_1_865 or CP017183_1_996 | -
IMP:diphosphate phospho-D-ribosyltransferase | PRPP + HYXN => PPi + H+ + IMP | cytosol | 2.4.2.8 | CP017183_1_740 or CP017183_1_865 | -
GMP:diphosphate 5-phospho-alpha-D-ribosyltransferase | PRPP + Guanine => PPi + H+ + GMP | cytosol | 2.4.2.7 | CP017183_1_740 or CP017183_1_865 or CP017183_1_996 | -
XMP:pyrophosphate phosphoribosyltransferase | PRPP + XAN => PPi + H+ + XMP | cytosol | 2.4.2.8 | CP017183_1_740 or CP017183_1_865 | -
1-(5'-Phosphoribosyl)-5-amino-4-imidazolecarboxamide:pyrophosphate phosphoribosyltransferase | PRPP + 5-Amino-4-imidazolecarboxyamide => PPi + H+ + AICAR | cytosol | 2.4.2.7 | CP017183_1_996 | -
adenine phosphoribosyltransferase | PPi + H+ + AICAR <=> PRPP + C04051 | cytosol | 2.4.2.7 | CP017183_1_996 | -
6-thioinosine 5'-monophosphate:diphosphate phospho-D-ribosyltransferase | PRPP + Mercaptopurine <=> PPi + 6-Thioinosine 5'-monophosphate | cytosol | 2.4.2.8 | CP017183_1_740 or CP017183_1_865 | -
6-methylthiopurine 5'-monophosphate ribonucleotide:diphosphate phospho-D-ribosyltransferase | PRPP + 6-Methylmercaptopurine => PPi + 6-Methylthioinosine-5'-monophosphate | cytosol | 2.4.2.8 | CP017183_1_740 or CP017183_1_865 | -
6-thioguanosine monophosphate:diphosphate phospho-D-ribosyltransferase | PRPP + Thioguanine <=> PPi + 6-Thioguanosine monophosphate | cytosol | 2.4.2.8 | CP017183_1_740 or CP017183_1_865 | -

Genes: CP017183_1_740, CP017183_1_865, CP017183_1_996

Subsystem: adenine salvage